KBase model GCF_000009765.2: Pentose phosphate pathway
Organism: Streptomyces avermitilis MA-4680 = NBRC 14893
18 reactions and 22 genes.
The model file names no subsystems; reactions are grouped by the subsystem or pathway that their identifiers have in BiGG, VMH, KEGG or MetaCyc, so a group may be only a fragment of its pathway.

- GLCN → H2O + 2-keto-3-deoxygluconate in the cytosol. D-gluconate hydro-lyase (2-dehydro-3-deoxy-D-gluconate-forming) (EC 4.2.1.140, 4.2.1.39), encoded by SAVERM_RS29765.
- ATP + 2-keto-3-deoxygluconate ⇌ ADP + H+ + 2-Keto-3-deoxy-6-phosphogluconate in the cytosol. ATP:2-dehydro-3-deoxy-D-gluconate 6-phosphotransferase (EC 2.7.1.178, 2.7.1.45), encoded by SAVERM_RS16980.
- 2-Keto-3-deoxy-6-phosphogluconate ⇌ Pyruvate + Glyceraldehyde3-phosphate in the cytosol. 2-dehydro-3-deoxy-D-gluconate-6-phosphate D-glyceraldehyde-3-phosphate-lyase (EC 4.1.2.-, 4.1.2.14), encoded by eda.
- Glyceraldehyde3-phosphate + Sedoheptulose7-phosphate ⇌ D-fructose-6-phosphate + D-Erythrose4-phosphate in the cytosol. sedoheptulose-7-phosphate:D-glyceraldehyde-3-phosphate glyceronetransferase (EC 2.2.1.2), encoded by tal and tal.
- deoxyribose-5-phosphate ⇌ Acetaldehyde + Glyceraldehyde3-phosphate in the cytosol. 2-deoxy-D-ribose-5-phosphate acetaldehyde-lyase (D-glyceraldehyde-3-phosphate-forming) (EC 4.1.2.4), encoded by deoC.
- Glyceraldehyde3-phosphate + Sedoheptulose7-phosphate ⇌ ribose-5-phosphate + D-Xylulose5-phosphate in the cytosol. Sedoheptulose-7-phosphate:D-glyceraldehyde-3-phosphate glycolaldehyde transferase (EC 2.2.1.1), encoded by (SAVERM_RS09970 and tkt and tkt and SAVERM_RS08605) or SAVERM_RS08610.
- ribose-5-phosphate ⇌ D-Ribulose5-phosphate in the cytosol. D-ribose-5-phosphate aldose-ketose-isomerase (EC 5.3.1.6), encoded by SAVERM_RS28010.
- D-Ribulose5-phosphate ⇌ D-Xylulose5-phosphate in the cytosol. D-Ribulose-5-phosphate 3-epimerase (EC 5.1.3.1), encoded by rpe.
- Phosphate + D-Xylulose5-phosphate → H2O + Glyceraldehyde3-phosphate + Acetylphosphate in the cytosol. D-Xylulose 5-phosphate D-glyceraldehyde-3-phosphate-lyase (adding phosphate; acetyl-phosphate-forming) (EC 4.1.2.22, 4.1.2.9), encoded by SAVERM_RS06840.
- ATP + D-Ribose ⇌ ADP + H+ + ribose-5-phosphate in the cytosol. ATP:D-ribose 5-phosphotransferase (EC 2.7.1.15), encoded by SAVERM_RS27450.
- ATP + ribose-5-phosphate ⇌ AMP + H+ + PRPP in the cytosol. ATP:D-ribose-5-phosphate diphosphotransferase (EC 2.7.6.1), encoded by SAVERM_RS38245 and SAVERM_RS18405.
- NAD + beta-D-Glucose ⇌ NADH + H+ + Gluconolactone in the cytosol. beta-D-Glucose:NAD+ 1-oxoreductase (EC 1.1.1.118, 1.1.1.47), encoded by SAVERM_RS10130.
- NADP + beta-D-Glucose ⇌ NADPH + H+ + Gluconolactone in the cytosol. beta-D-Glucose:NADP+ 1-oxoreductase (EC 1.1.1.119, 1.1.1.47), encoded by SAVERM_RS10130.
- ADP + H+ + deoxyribose-5-phosphate ⇌ ATP + Thyminose in the cytosol. Deoxyribokinase (EC 2.7.1.15), encoded by SAVERM_RS27450.
- ATP + GLCN ⇌ ADP + H+ + 6-Phospho-D-gluconate in the cytosol. ATP:D-Gluconate 6-phosphotransferase (EC 2.7.1.12), encoded by SAVERM_RS10145 and SAVERM_RS34060.
- NADP + 6-Phospho-D-gluconate → NADPH + CO2 + D-Ribulose5-phosphate in the cytosol. 6-Phospho-D-gluconate:NADP+ 2-oxidoreductase (decarboxylating) (EC 1.1.1.351, 1.1.1.44), encoded by gnd and gnd and gndA.
- NADP + beta-D-Glucose 6-phosphate ⇌ NADPH + H+ + 6-phospho-D-glucono-1-5-lactone in the cytosol. beta-D-Glucose-6-phosphate:NADP+ 1-oxoreductase (EC 1.1.1.49), encoded by zwf and zwf.
- H2O + 6-phospho-D-glucono-1-5-lactone → H+ + 6-Phospho-D-gluconate in the cytosol. 6-Phospho-D-glucono-1,5-lactone lactonohydrolase (EC 3.1.1.31), encoded by pgl.

Genes: SAVERM_RS29765, SAVERM_RS10130, eda, SAVERM_RS28010, SAVERM_RS27450, SAVERM_RS16980, rpe, pgl, tal, deoC, SAVERM_RS38245, SAVERM_RS18405, gnd, gndA, SAVERM_RS06840, SAVERM_RS09970, tkt, SAVERM_RS08605, SAVERM_RS08610, SAVERM_RS10145, SAVERM_RS34060, zwf